Cardiolipin Biosynthesis CL(i-15:0/i-19:0/24:0/i-24:0) (PW613156)

Organism: Bos taurus
Category: Metabolic
Propagated by homology from PW496198

Description
Cardiolipin (CL) is an important component of the inner mitochondrial membrane where it constitutes about 20% of the total lipid composition. It is essential for the optimal function of numerous enzymes that are involved in mitochondrial energy metabolism (Wikipedia). Cardiolipin biosynthesis occurs mainly in the mitochondria, but there also exists an alternative synthesis route for CDP-diacylglycerol that takes place in the endoplasmic reticulum. This second route may supplement this pathway. All membrane-localized enzymes are coloured dark green in the image. First, dihydroxyacetone phosphate (or glycerone phosphate) from glycolysis is used by the cytosolic enzyme glycerol-3-phosphate dehydrogenase [NAD(+)] to synthesize sn-glycerol 3-phosphate. Second, the mitochondrial outer membrane enzyme glycerol-3-phosphate acyltransferase esterifies an acyl-group to the sn-1 position of sn-glycerol 3-phosphate to form 1-acyl-sn-glycerol 3-phosphate (lysophosphatidic acid or LPA). Third, the enzyme 1-acyl-sn-glycerol-3-phosphate acyltransferase converts LPA into phosphatidic acid (PA or 1,2-diacyl-sn-glycerol 3-phosphate) by esterifying an acyl-group to the sn-2 position of the glycerol backbone. PA is then transferred to the inner mitochondrial membrane to continue cardiolipin synthesis. Fourth, magnesium-dependent phosphatidate cytidylyltransferase catalyzes the conversion of PA into CDP-diacylglycerol. Fifth, CDP-diacylglycerol--glycerol-3-phosphate 3-phosphatidyltransferase synthesizes phosphatidylglycerophosphate (PGP). Sixth, phosphatidylglycerophosphatase and protein-tyrosine phosphatase dephosphorylates PGP to form phosphatidylglycerol (PG). Last, cardiolipin synthase catalyzes the synthesis of cardiolipin by transferring a phosphatidyl group from a second CDP-diacylglycerol to PG. It requires a divalent metal cation cofactor.

Reactions among these elements
1. Dihydroxyacetone phosphate + NADH => Glycerol 3-phosphate + NAD; catalyst: Glycerol-3-phosphate dehydrogenase [NAD(+)], cytoplasmic (GPD1)
2. Isopentadecanoyl-CoA + Glycerol 3-phosphate => Coenzyme A + LysoPA(i-15:0/0:0); catalyst: Glycerol-3-phosphate acyltransferase

Proteins
Glycerol-3-phosphate dehydrogenase [NAD(+)], cytoplasmic (GPD1, Q5EA88); Glycerol-3-phosphate dehydrogenase [NAD(+)], cytoplasmic (GPD1, Q2HJE6); Phosphatidate cytidylyltransferase 2 (CDS2, A0JNC1); CDP-diacylglycerol--glycerol-3-phosphate 3-phosphatidyltransferase, mitochondrial (PGS1, Q2KJ28); Glycerol-3-phosphate acyltransferase; 1-Acyl-sn-glycerol-3-phosphate acyltransferase epsilon; Phosphatidylglycerophosphatase and protein-tyrosine phosphatase 1; Cardiolipin synthase

Genes in the diagram
GPAM, AGPAT4, PTPMT1, CRLS1

Metabolites
CDP-DG(i-15:0/i-19:0); Coenzyme A; Cytidine monophosphate; Cytidine triphosphate; Dihydroxyacetone phosphate; Glycerol 3-phosphate; Hydrogen Ion; Isononadecanoyl-CoA; Isopentadecanoyl-CoA; LysoPA(i-15:0/0:0); NAD; NADH; PG(16:0/16:0); Phosphate; Pyrophosphate; Water